UMP synthesis in Arabidopsis thaliana
Subsystem of ArabidopsisCoreModel (pwendering/ArabidopsisCoreModel), a genome-scale metabolic model of Arabidopsis thaliana. It holds 5 reactions and 4 genes.

reaction | equation | compartment | EC | gene rule | PMID
AspCT_h: Asp carbamoyltransferase | Carbamoyl phosphate + L-Aspartate => Orthophosphate + N-Carbamoyl-L-aspartate | chloroplast | 2.1.3.2 | PYRB | -
DHOase_h | N-Carbamoyl-L-aspartate => H2O + Dihydroorotate | chloroplast | 3.5.2.3 | PYR4 | -
DHODH_m: DHO dehydrogenase | H+ + Ubiquinone + Dihydroorotate => Ubiquinol + Orotate | mitochondrion | 1.3.5.2 | PYRD | -
OROPRT_c: ORO PR-transferase | 5-Phosphoribosyl 1-pyrophosphate + Orotate => H+ + Diphosphate + Orotidine 5-phosphate | cytosol | 2.4.2.10 | AT3G54470 | -
OMPDC_c: OMP decarboxylase | H+ + Orotidine 5-phosphate => CO2 + Uridine 5-phosphate | cytosol | 4.1.1.23 | AT3G54470 | -